One subsystem of L_fermentum (behzadk/ParaGEM), a genome-scale metabolic model of an organism or community that the file does not name: 8 reactions and 9 genes.
The model file names no subsystems; reactions are grouped by the subsystem or pathway that their identifiers have in BiGG, VMH, KEGG or MetaCyc, so a group may be only a fragment of its pathway.

1. Acetate kinase, EC 2.7.2.15
   Acetate + ATP ⇌ Acetyl phosphate + ADP  (cytosol)
   Genes: EEI22435_1

2. Phosphotransacetylase, EC 2.3.1.8
   Acetyl-CoA + Phosphate ⇌ Acetyl phosphate + CoA  (cytosol)
   Genes: EEI22595_1

3. Lactate racemase, EC 5.1.2.1
   L-Lactate ⇌ D-Lactate  (cytosol)
   Genes: EEI21695_1

4. D-lactate dehydrogenase, EC 1.1.1.28
   D-Lactate + NAD+ ⇌ H+ + NADH + Pyruvate  (cytosol)
   Genes: EEI22188_1 or EEI22833_1

5. D-Lactaldehyde NAD+ oxidoreductase (glutathione-formylating)
   Reduced glutathione + D-Lactaldehyde + NAD+ ⇌ H+ + (R)-S-Lactoylglutathione + NADH  (cytosol)

6. Acetaldehyde dehydrogenase (acetylating), EC 1.2.1.10
   Acetaldehyde + CoA + NAD+ ⇌ Acetyl-CoA + H+ + NADH  (cytosol)
   Genes: EEI22918_1

7. Alcohol dehydrogenase  reverse rxn  acetaldehyde   ethanol, EC 1.1.1.71
   Acetaldehyde + H+ + NADH → Ethanol + NAD+  (cytosol)
   Genes: EEI21472_1 or EEI21538_1

8. Alcohol dehydrogenase (ethanol), EC 1.1.1.71
   Ethanol + NAD+ ⇌ Acetaldehyde + H+ + NADH  (cytosol)
   Genes: EEI21472_1 or EEI21538_1 or EEI22677_1

Subsystem: Pyruvate metabolism